Inositol phosphate metabolism in Lactiplantibacillus plantarum WCFS1
Subsystem of LPL_RA5 (Devlin-Moyer/macaw), a genome-scale metabolic model of Lactiplantibacillus plantarum WCFS1. It holds 7 reactions and 8 genes.

1. 1D-myo-inositol 1-phosphate phosphohydrolase (R01185), EC 3.1.3.25
   H2O + Inositol 1-phosphate -> Orthophosphate + myo-Inositol  (system)
   Genes: lp_2147

2. 1D-myo-inositol 4-phosphate phosphohydrolase (R01186), EC 3.1.3.25
   H2O + myo-Inositol 4-phosphate <-> Orthophosphate + myo-Inositol  (system)
   Genes: lp_2147

3. 2-Deoxy-5-keto-D-gluconic acid 6-phosphate Dihydroxyacetone phosphate-lyase (R05378), EC 4.1.2.29
   2-Deoxy-5-keto-D-gluconic acid 6-phosphate <-> Glycerone phosphate + 3-Oxopropanoate  (system)
   Genes: lp_0330

4. 1D-chiro-inositol:NAD+ oxidoreductase (R09951), EC 1.1.1.369
   NAD+ + 1D-chiro-Inositol <-> NADH + H+ + 1-Keto-D-chiro-inositol  (system)
   Genes: lp_3608 or lp_3612 or lp_3605 or lp_3606

5. scyllo-inositol:NAD+ oxidoreductase (R09953), EC 1.1.1.370
   NAD+ + scyllo-Inositol <-> NADH + H+ + 2,4,6/3,5-Pentahydroxycyclohexanone  (system)
   Genes: lp_3612 or lp_3605

6. 2,4,6/3,5-Pentahydroxycyclohexanone hydro-lyase (R02782), EC 4.2.1.44
   2,4,6/3,5-Pentahydroxycyclohexanone <-> H2O + 3D-3,5/4-Trihydroxycyclohexane-1,2-dione  (system)
   Genes: lp_3607

7. scyllo-inositol:NADP+ oxidoreductase (R09954), EC 1.1.1.371
   NADP+ + scyllo-Inositol <-> NADPH + H+ + 2,4,6/3,5-Pentahydroxycyclohexanone  (system)
   Genes: lp_2606